stearate biosynthesis II (bacteria and plants) in an organism or community that the file does not name
Subsystem of L_acidophilus_NCFM (cumbof/muODE), a genome-scale metabolic model of an organism or community that the file does not name. It holds 32 reactions and 5 genes.

1. Butyryl-[acyl-carrier protein]:malonyl-CoA C-acyltransferase(decarboxylating, oxoacyl- and enoyl-reducing) (rxn05322_c0), EC 2.3.1.85, 2.3.1.86
   H+ + NADH + But-2-enoyl-[acyl-carrier protein] => NAD + Butyryl-ACP  (cytosol)
   Genes: NC_006814_3_1827

2. butyryl-[acyl-carrier protein]:malonyl-[acyl-carrier-protein] C-acyltransferase (decarboxylating) (rxn05346_c0), EC 2.3.1.85, 2.3.1.86
   H+ + Butyryl-ACP + Malonyl-acyl-carrierprotein- => CO2 + 3-Oxohexanoyl-[acp] + ACP  (cytosol)
   Genes: NC_006814_3_1827

3. (3R)-3-Hydroxyhexanoyl-[acyl-carrier-protein]:NADP+ oxidoreductase (rxn05337_c0), EC 2.3.1.85, 2.3.1.86
   NADP + D-3-Hydroxyhexanoyl-[acp] <=> H+ + NADPH + 3-Oxohexanoyl-[acp]  (cytosol)
   Genes: NC_006814_3_1827

4. Dodecanoyl-[acyl-carrier protein]:malonyl-CoA C-acyltransferase(decarboxylating, oxoacyl- and enoyl-reducing) (rxn05324_c0), EC 2.3.1.85, 2.3.1.86
   H+ + NADH + (2E)-Dodecenoyl-[acp] => NAD + Dodecanoyl-ACP  (cytosol)
   Genes: NC_006814_3_1827

5. dodecanoyl-[acyl-carrier-protein]:malonyl-[acyl-carrier-protein] C-acyltransferase (decarboxylating) (rxn05345_c0), EC 2.3.1.85, 2.3.1.86
   H+ + Dodecanoyl-ACP + Malonyl-acyl-carrierprotein- => CO2 + 3-oxotetradecanoyl-acp + ACP  (cytosol)
   Genes: NC_006814_3_1827

6. (3R)-3-Hydroxytetradecanoyl-[acyl-carrier-protein]:NADP+ oxidoreductase (rxn05342_c0), EC 2.3.1.85, 2.3.1.86
   NADP + HMA <=> H+ + NADPH + 3-oxotetradecanoyl-acp  (cytosol)
   Genes: NC_006814_3_1827

7. Dodecanoyl-[acyl-carrier-protein] hydrolase (rxn06556_c0), EC 3.1.2.21
   H2O + Dodecanoyl-ACP => H+ + ACP + ddca  (cytosol)
   Genes: NC_006814_3_1832 or NC_006814_3_1867 or NC_006814_3_371 or NC_006814_3_517

8. (3R)-3-Hydroxybutanoyl-[acyl-carrier-protein] hydro-lyase (rxn05330_c0), EC 2.3.1.85, 2.3.1.86
   D-3-Hydroxyhexanoyl-[acp] <=> H2O + (2E)-Hexenoyl-[acp]  (cytosol)
   Genes: NC_006814_3_1827

9. Hexanoyl-[acyl-carrier protein]:malonyl-CoA C-acyltransferase(decarboxylating, oxoacyl- and enoyl-reducing) (rxn05326_c0), EC 2.3.1.85, 2.3.1.86
   H+ + NADH + (2E)-Hexenoyl-[acp] => NAD + Hexanoyl-ACP  (cytosol)
   Genes: NC_006814_3_1827

10. hexanoyl-[acyl-carrier protein]:malonyl-[acyl-carrier-protein] C-acyltransferase (decarboxylating) (rxn05350_c0), EC 2.3.1.85, 2.3.1.86
   H+ + Hexanoyl-ACP + Malonyl-acyl-carrierprotein- => CO2 + 3-oxooctanoyl-acp + ACP  (cytosol)
   Genes: NC_006814_3_1827

11. (3R)-3-Hydroxyoctanoyl-[acyl-carrier-protein]:NADP+ oxidoreductase (rxn05341_c0), EC 2.3.1.85, 2.3.1.86
   NADP + (R)-3-Hydroxyoctanoyl-[acyl-carrier protein] <=> H+ + NADPH + 3-oxooctanoyl-acp  (cytosol)
   Genes: NC_006814_3_1827

12. (3R)-3-Hydroxypalmitoyl-[acyl-carrier-protein] hydro-lyase (rxn05332_c0), EC 2.3.1.85, 2.3.1.86
   R-3-hydroxypalmitoyl-acyl-carrierprotein- <=> H2O + (2E)-Hexadecenoyl-[acp]  (cytosol)
   Genes: NC_006814_3_1827

13. Hexadecanoyl-[acyl-carrier protein]:malonyl-CoA C-acyltransferase(decarboxylating, oxoacyl- and enoyl-reducing) (rxn05328_c0), EC 2.3.1.85, 2.3.1.86
   H+ + NADH + (2E)-Hexadecenoyl-[acp] => NAD + hexadecanoyl-acp  (cytosol)
   Genes: NC_006814_3_1827

14. (3R)-3-Hydroxybutanoyl-[acyl-carrier-protein] hydro-lyase (rxn05334_c0), EC 2.3.1.85, 2.3.1.86
   (R)-3-Hydroxyoctanoyl-[acyl-carrier protein] => H2O + (2E)-Octenoyl-[acp]  (cytosol)
   Genes: NC_006814_3_1827

15. Octanoyl-[acyl-carrier protein]:malonyl-CoA C-acyltransferase(decarboxylating, oxoacyl- and enoyl-reducing) (rxn05325_c0), EC 2.3.1.85, 2.3.1.86
   H+ + NADH + (2E)-Octenoyl-[acp] => NAD + Octanoyl-ACP  (cytosol)
   Genes: NC_006814_3_1827

16. Octanoyl-[acyl-carrier protein]:malonyl-[acyl-carrier-protein] C-acyltransferase (decarboxylating) (rxn05343_c0), EC 2.3.1.85, 2.3.1.86
   H+ + Octanoyl-ACP + Malonyl-acyl-carrierprotein- => CO2 + 3-oxodecanoyl-acp + ACP  (cytosol)
   Genes: NC_006814_3_1827

17. (3R)-3-Hydroxydecanoyl-[acyl-carrier-protein]:NADP+ oxidoreductase (rxn05338_c0), EC 2.3.1.85, 2.3.1.86
   H+ + NADPH + 3-oxodecanoyl-acp => NADP + (R)-3-Hydroxydecanoyl-[acyl-carrier protein]  (cytosol)
   Genes: NC_006814_3_1827

18. (3R)-3-Hydroxybutanoyl-[acyl-carrier-protein] hydro-lyase (rxn05333_c0), EC 2.3.1.85, 2.3.1.86
   (R)-3-Hydroxydecanoyl-[acyl-carrier protein] <=> H2O + (2E)-Decenoyl-[acp]  (cytosol)
   Genes: NC_006814_3_1827

19. Decanoyl-[acyl-carrier protein]:malonyl-CoA C-acyltransferase(decarboxylating, oxoacyl- and enoyl-reducing) (rxn05327_c0), EC 2.3.1.85, 2.3.1.86
   H+ + NADH + (2E)-Decenoyl-[acp] => NAD + Decanoyl-ACP  (cytosol)
   Genes: NC_006814_3_1827

20. Decanoyl-[acyl-carrier protein]:malonyl-[acyl-carrier-protein] C-acyltransferase (decarboxylating) (rxn05348_c0), EC 2.3.1.85, 2.3.1.86
   H+ + Decanoyl-ACP + Malonyl-acyl-carrierprotein- => CO2 + 3-oxododecanoyl-acp + ACP  (cytosol)
   Genes: NC_006814_3_1827

21. (3R)-3-Hydroxydodecanoyl-[acyl-carrier-protein]:NADP+ oxidoreductase (rxn05340_c0), EC 2.3.1.85, 2.3.1.86
   NADP + D-3-Hydroxydodecanoyl-[acp] <=> H+ + NADPH + 3-oxododecanoyl-acp  (cytosol)
   Genes: NC_006814_3_1827

22. fatty-acyl-ACP hydrolase (rxn08433_c0), EC 3.1.2.14
   H2O + Decanoyl-ACP => H+ + ACP + Decanoate  (cytosol)

23. fatty-acyl-ACP hydrolase (rxn08438_c0), EC 3.1.2.14
   H2O + Octanoyl-ACP => H+ + ACP + octanoate  (cytosol)

24. (3R)-3-Hydroxypalmitoyl-[acyl-carrier-protein] hydro-lyase (rxn05335_c0), EC 2.3.1.85, 2.3.1.86
   HMA <=> H2O + (2E)-Tetradecenoyl-[acp]  (cytosol)
   Genes: NC_006814_3_1827

25. Tetradecanoyl-[acyl-carrier protein]:malonyl-CoA C-acyltransferase(decarboxylating, oxoacyl- and enoyl-reducing) (rxn05323_c0), EC 2.3.1.85, 2.3.1.86
   H+ + NADH + (2E)-Tetradecenoyl-[acp] => NAD + Myristoyl-ACP  (cytosol)
   Genes: NC_006814_3_1827

26. Tetradecanoyl-[acyl-carrier protein]:malonyl-[acyl-carrier-protein] C-acyltransferase (decarboxylating) (rxn05344_c0), EC 2.3.1.85, 2.3.1.86
   H+ + Myristoyl-ACP + Malonyl-acyl-carrierprotein- => CO2 + 3-oxohexadecanoyl-acp + ACP  (cytosol)
   Genes: NC_006814_3_1827

27. (3R)-3-Hydroxypalmitoyl-[acyl-carrier-protein]:NADP+ oxidoreductase (rxn05336_c0), EC 2.3.1.85, 2.3.1.86
   NADP + R-3-hydroxypalmitoyl-acyl-carrierprotein- <=> H+ + NADPH + 3-oxohexadecanoyl-acp  (cytosol)
   Genes: NC_006814_3_1827

28. fatty-acyl-ACP hydrolase (rxn08434_c0), EC 3.1.2.14
   H2O + Myristoyl-ACP => H+ + ACP + Myristic acid  (cytosol)

29. (3R)-3-Hydroxybutanoyl-[acyl-carrier protein]:NADP+ oxidoreductase (rxn05339_c0), EC 2.3.1.85, 2.3.1.86
   NADP + (R)-3-Hydroxybutanoyl-[acyl-carrier protein] <=> H+ + NADPH + Acetoacetyl-ACP  (cytosol)
   Genes: NC_006814_3_1827

30. Acyl-[acyl-carrier-protein]:malonyl-[acyl-carrier-protein] C-acyltransferase (decarboxylating) (rxn05347_c0), EC 2.3.1.85, 2.3.1.86
   H+ + Malonyl-acyl-carrierprotein- + Acetyl-ACP => CO2 + Acetoacetyl-ACP + ACP  (cytosol)
   Genes: NC_006814_3_1827

31. fatty-acyl-ACP hydrolase (rxn09456_c0), EC 3.1.2.14
   H2O + Octadecanoyl-ACP => H+ + ACP + ocdca  (cytosol)

32. RXN-9548 (rxn34724_c0), EC 3.1.2.14
   H2O + Stearoyl-[acyl-carrier protein] => H+ + ACP + ocdca  (cytosol)